One subsystem of EMBL GEMs Alistipes shahii WAL 8301, a genome-scale metabolic model of Alistipes shahii WAL 8301: 15 reactions and 10 genes.
The model file names no subsystems; reactions are grouped by the subsystem or pathway that their identifiers have in BiGG, VMH, KEGG or MetaCyc, so a group may be only a fragment of its pathway.

- H+ + 2 Pyruvate => (S)-2-Acetolactate + CO2 in the cytosol. Acetolactate synthase (EC 2.2.1.6), encoded by ilvN and ilvB.
- (R)-2,3-Dihydroxy-3-methylbutanoate + NADP+ <=> (S)-2-Acetolactate + H+ + NADPH in the cytosol. Ketol-acid reductoisomerase (2,3-dihydroxy-3-methylbutanoate) (EC 1.1.1.86), no gene assigned.
- (R)-2,3-Dihydroxy-3-methylbutanoate => 3-Methyl-2-oxobutanoate + H2O in the cytosol. Dihydroxy-acid dehydratase (2,3-dihydroxy-3-methylbutanoate) (EC 4.2.1.9), encoded by ilvD.
- 3-Methyl-2-oxobutanoate + Acetyl-CoA + H2O => 3-Carboxy-3-hydroxy-4-methylpentanoate + CoA + H+ in the cytosol. 2-isopropylmalate synthase (EC 2.3.3.13), encoded by NQ492_RS00190 or NQ492_RS00175.
- 2-Isopropylmaleate + H2O <=> 3-Carboxy-3-hydroxy-4-methylpentanoate in the cytosol. 2-isopropylmalate hydratase (EC 4.2.1.33), encoded by leuC or (leuD and leuC).
- 2-Oxoglutarate + L-Valine <=> 3-Methyl-2-oxobutanoate + L-Glutamate in the cytosol. Valine transaminase (EC 2.6.1.6), encoded by NQ492_RS07565.
- 2-Oxoglutarate + L-Isoleucine <=> (S)-3-Methyl-2-oxopentanoate + L-Glutamate in the cytosol. Isoleucine transaminase (EC 2.6.1.42), encoded by NQ492_RS07565.
- 2-Oxoglutarate + L-Leucine <=> 4-Methyl-2-oxopentanoate + L-Glutamate in the cytosol. Leucine transaminase (EC 2.6.1.67), encoded by NQ492_RS07565.
- 3-Carboxy-2-hydroxy-4-methylpentanoate + NAD+ => 3-Carboxy-4-methyl-2-oxopentanoate + H+ + NADH in the cytosol. 3-isopropylmalate dehydrogenase (EC 1.1.1.85), encoded by leuB.
- 3-Carboxy-4-methyl-2-oxopentanoate + H+ => 4-Methyl-2-oxopentanoate + CO2 in the cytosol. 2-Oxo-4-methyl-3-carboxypentanoate decarboxylation (EC 1.1.1.85), encoded by leuB (can also be spontaneous).
- 3-Carboxy-2-hydroxy-4-methylpentanoate <=> 2-Isopropylmaleate + H2O in the cytosol. 3-isopropylmalate dehydratase (EC 4.2.1.33), encoded by leuC or (leuD and leuC).
- L-Threonine => 2-Oxobutanoate + Ammonium in the cytosol. L-threonine deaminase (EC 4.3.1.19), encoded by NQ492_RS11600.
- 2-Oxobutanoate + H+ + Pyruvate => (S)-2-Aceto-2-hydroxybutanoate + CO2 in the cytosol. 2-aceto-2-hydroxybutanoate synthase (EC 2.2.1.6), encoded by ilvN and ilvB.
- (S)-2-Aceto-2-hydroxybutanoate + H+ + NADPH <=> (R)-2,3-Dihydroxy-3-methylpentanoate + NADP+ in the cytosol. Ketol-acid reductoisomerase (2-Acetolactate) (EC 1.1.1.86), no gene assigned.
- (R)-2,3-Dihydroxy-3-methylpentanoate => (S)-3-Methyl-2-oxopentanoate + H2O in the cytosol. Dihydroxy-acid dehydratase (2,3-dihydroxy-3-methylpentanoate) (EC 4.2.1.9), encoded by ilvD.

Subsystem: Valine, leucine, and isoleucine metabolism